bin14_IDBA_re-assembly_contigs.fa_assembly.RAST.mdl (vicru93/Community-scale-metabolic-modelling-in-AD): Transport, extracellular
Organism: an organism or community that the file does not name
13 reactions and 7 genes.
The model file names no subsystems; reactions are grouped by the subsystem or pathway that their identifiers have in BiGG, VMH, KEGG or MetaCyc, so a group may be only a fragment of its pathway.

1. Transport of cytidine, extracellular (rxn05198_c0)
   H+ [extracellular space] + Cytidine [extracellular space] <-> H+ [cytosol] + Cytidine [cytosol]
   Genes: bin14_IDBA_re-assembly_contigs.fa_assembly.RAST.CDS.776 and bin14_IDBA_re-assembly_contigs.fa_assembly.RAST.CDS.776_mRNA

2. Uridine permease (rxn05199_c0)
   H+ [extracellular space] + Uridine [extracellular space] <-> H+ [cytosol] + Uridine [cytosol]
   Genes: bin14_IDBA_re-assembly_contigs.fa_assembly.RAST.CDS.776 and bin14_IDBA_re-assembly_contigs.fa_assembly.RAST.CDS.776_mRNA

3. Proton sodium antiport (rxn05209_c0)
   H+ [cytosol] + Na+ [extracellular space] <-> H+ [extracellular space] + Na+ [cytosol]
   Genes: (bin14_IDBA_re-assembly_contigs.fa_assembly.RAST.CDS.1558 and bin14_IDBA_re-assembly_contigs.fa_assembly.RAST.CDS.1315_mRNA and bin14_IDBA_re-assembly_contigs.fa_assembly.RAST.CDS.1315 and bin14_IDBA_re-assembly_contigs.fa_assembly.RAST.CDS.1558_mRNA) or bin14_IDBA_re-assembly_contigs.fa_assembly.RAST.CDS.1406

4. deoxyuridine transport in via proton symport (periplasm) (rxn08376_c0)
   H+ [extracellular space] + Deoxyuridine [extracellular space] <-> H+ [cytosol] + Deoxyuridine [cytosol]
   Genes: bin14_IDBA_re-assembly_contigs.fa_assembly.RAST.CDS.776 and bin14_IDBA_re-assembly_contigs.fa_assembly.RAST.CDS.776_mRNA

5. H2Ot5 (rxn05319_c0)
   H2O [extracellular space] <-> H2O [cytosol]

6. Ammonia transport via diffusion (rxn05466_c0)
   NH3 [extracellular space] <-> NH3 [cytosol]

7. Methanol diffusion (rxn10570_c0)
   Methanol [extracellular space] <-> Methanol [cytosol]

8. sulfite transport via diffusion (extracellular to periplasm) (rxn09260_c0)
   Sulfite [cytosol] <-> Sulfite [extracellular space]

9. S-adenosylmethionine permease SAM3 (rxn09696_c0)
   S-Adenosyl-L-methionine [extracellular space] + H+ [extracellular space] -> S-Adenosyl-L-methionine [cytosol] + H+ [cytosol]

10. Transport of citrate, extracellular (rxn05211_c0), EC 2.A.1.6.-
   H+ [extracellular space] + Citrate [extracellular space] -> H+ [cytosol] + Citrate [cytosol]

11. Thiamine transporter (rxn09657_c0)
   H+ [extracellular space] + Thiamin [extracellular space] -> Thiamin [cytosol] + H+ [cytosol]

12. GABA-specific permease (rxn09702_c0)
   H+ [extracellular space] + 5-Aminolevulinate [extracellular space] -> H+ [cytosol] + 5-Aminolevulinate [cytosol]

13. NADP transporter (rxn13360_c0)
   NADP [extracellular space] -> NADP [cytosol]

Genes: bin14_IDBA_re-assembly_contigs.fa_assembly.RAST.CDS.776, bin14_IDBA_re-assembly_contigs.fa_assembly.RAST.CDS.776_mRNA, bin14_IDBA_re-assembly_contigs.fa_assembly.RAST.CDS.1558, bin14_IDBA_re-assembly_contigs.fa_assembly.RAST.CDS.1315_mRNA, bin14_IDBA_re-assembly_contigs.fa_assembly.RAST.CDS.1315, bin14_IDBA_re-assembly_contigs.fa_assembly.RAST.CDS.1558_mRNA, bin14_IDBA_re-assembly_contigs.fa_assembly.RAST.CDS.1406